A KEGG organism pathway
Organism: Tepidanaerobacter acetatoxydans Re1 (Prokaryotes > Bacteria > Clostridia > Tepidanaerobacter)
Projected from a reference pathway through KEGG orthologs, so not all of it need apply to this organism.
Only part of this genome's gene assignments is listed here.

[Reaction sequence 1 (genes listed for only part of it)]
1. IMP => Xanthosine 5'-phosphate. IMP + NAD+ + H2O <=> Xanthosine 5'-phosphate + NADH + H+ (R01130, EC 1.1.1.205). Catalysed by IMP dehydrogenase: guaB (TepiRe1_2354).
2. Xanthosine 5'-phosphate => GMP. ATP + Xanthosine 5'-phosphate + Ammonia <=> AMP + Diphosphate + GMP (R01230, EC 6.3.5.2). Catalysed by GMP synthase (glutamine-hydrolysing): guaA (TepiRe1_1855). Alternatively: ATP + Xanthosine 5'-phosphate + L-Glutamine + H2O <=> AMP + Diphosphate + GMP + L-Glutamate (R01231, EC 6.3.5.2). Catalysed by GMP synthase (glutamine-hydrolysing): guaA.
3. GMP <=> GDP. ATP + GMP <=> ADP + GDP (R00332, EC 2.7.4.8). Catalysed by guanylate kinase: gmk (TepiRe1_1584).
4. GDP <=> GTP. Reaction R00330.

[Reaction sequence 2 (genes listed for only part of it)]
1. UDP <=> dUDP. dUDP + Thioredoxin disulfide + H2O <=> Thioredoxin + UDP (R02018, EC 1.17.4.1). Catalysed by ribonucleoside-diphosphate reductase alpha chain: TepiRe1_2363.
2. dUDP <=> dUTP. Reaction R02331.
3. dUTP => dUMP. dUTP + H2O <=> dUMP + Diphosphate (R02100, EC 3.6.1.23). Catalysed by dUTP diphosphatase: dut (TepiRe1_1390).
4. dUMP => dTMP. 5,10-Methylenetetrahydrofolate + dUMP + NADPH + H+ <=> Tetrahydrofolate + dTMP + NADP+ (R06613, EC 2.1.1.148). Catalysed by thymidylate synthase (FAD): thyX (TepiRe1_2338).
5. dTMP => dTDP. ATP + dTMP <=> ADP + dTDP (R02094, EC 2.7.4.9). Catalysed by dTMP kinase: tmk (TepiRe1_0010).
6. dTDP <=> dTTP. Reaction R02093.

[Reaction sequence 3 (genes listed for only part of it)]
1. UMP <=> UDP. ATP + UMP <=> ADP + UDP (R00158, EC 2.7.4.22). Catalysed by uridylate kinase: pyrH (TepiRe1_1367).
2. UDP <=> UTP. Reaction R00156.
3. UTP => CTP. ATP + UTP + Ammonia <=> ADP + Orthophosphate + CTP (R00571, EC 6.3.4.2). Catalysed by CTP synthase: pyrG (TepiRe1_2644). Alternatively: ATP + UTP + L-Glutamine + H2O <=> ADP + Orthophosphate + CTP + L-Glutamate (R00573, EC 6.3.4.2). Catalysed by CTP synthase: pyrG.
4. CTP <=> CDP. Reaction R00570.

[Reaction sequence 4 (genes listed for only part of it)]
1. GMP => Guanosine. GMP + H2O <=> Guanosine + Orthophosphate (R01227, EC 3.1.3.5). Catalysed by 5'/3'-nucleotidase: surE (TepiRe1_1445).
2. Guanosine <=> Guanine. Guanosine + Orthophosphate <=> Guanine + alpha-D-Ribose 1-phosphate (R02147, EC 2.4.2.1). Catalysed by purine-nucleoside phosphorylase: pupG (TepiRe1_2145).
3. Guanine => Xanthine. Reaction R01676.
4. Xanthine => Urate. Reaction R02103 or R02107.

[Further reactions]
* ADP => dADP. dADP + Thioredoxin disulfide + H2O <=> Thioredoxin + ADP (R02017, EC 1.17.4.1). Catalysed by ribonucleoside-diphosphate reductase alpha chain: TepiRe1_2363.
* GDP => dGDP. dGDP + Thioredoxin disulfide + H2O <=> GDP + Thioredoxin (R02019, EC 1.17.4.1). Catalysed by ribonucleoside-diphosphate reductase alpha chain: TepiRe1_2363.
* CDP => dCDP. dCDP + Thioredoxin disulfide + H2O <=> Thioredoxin + CDP (R02024, EC 1.17.4.1). Catalysed by ribonucleoside-diphosphate reductase alpha chain: TepiRe1_2363.
* IMP => Inosine. IMP + H2O <=> Inosine + Orthophosphate (R01126, EC 3.1.3.5). Catalysed by 5'/3'-nucleotidase: surE.
* AMP => Adenosine. AMP + H2O <=> Adenosine + Orthophosphate (R00183, EC 3.1.3.5). Catalysed by 5'/3'-nucleotidase: surE.
* Inosine <=> Hypoxanthine. Inosine + Orthophosphate <=> Hypoxanthine + alpha-D-Ribose 1-phosphate (R01863, EC 2.4.2.1). Catalysed by purine-nucleoside phosphorylase: pupG.
* AMP <=> ADP. ATP + AMP <=> 2 ADP (R00127, EC 2.7.4.3). Catalysed by adenylate kinase: adk (TepiRe1_0223).
* Adenine <=> AMP. AMP + Diphosphate <=> Adenine + 5-Phospho-alpha-D-ribose 1-diphosphate (R00190, EC 2.4.2.7). Catalysed by adenine phosphoribosyltransferase: apt (TepiRe1_1553).
* Hypoxanthine => IMP. IMP + Diphosphate <=> Hypoxanthine + 5-Phospho-alpha-D-ribose 1-diphosphate (R01132, EC 2.4.2.8). Catalysed by hypoxanthine phosphoribosyltransferase: hprT (TepiRe1_2298).
* dGTP => Deoxyguanosine. dGTP + H2O <=> Deoxyguanosine + Triphosphate (R01856, EC 3.1.5.1). Catalysed by dGTPase: TepiRe1_1219.
* dGMP => Deoxyguanosine. dGMP + H2O <=> Deoxyguanosine + Orthophosphate (R01968, EC 3.1.3.5). Catalysed by 5'/3'-nucleotidase: surE.
* Deoxyguanosine <=> Guanine. Deoxyguanosine + Orthophosphate <=> Guanine + 2-Deoxy-D-ribose 1-phosphate (R01969, EC 2.4.2.1). Catalysed by purine-nucleoside phosphorylase: pupG.
* Guanine => GMP. GMP + Diphosphate <=> Guanine + 5-Phospho-alpha-D-ribose 1-diphosphate (R01229, EC 2.4.2.8). Catalysed by hypoxanthine phosphoribosyltransferase: hprT.
* dGMP <=> dGDP. ATP + dGMP <=> ADP + dGDP (R02090, EC 2.7.4.8). Catalysed by guanylate kinase: gmk.
* Uracil => UMP. UMP + Diphosphate <=> Uracil + 5-Phospho-alpha-D-ribose 1-diphosphate (R00966, EC 2.4.2.9). Catalysed by uracil phosphoribosyltransferase: upp (TepiRe1_2272); pyrimidine operon attenuation protein / uracil phosphoribosyltransferase: pyrR (TepiRe1_1589).
* UMP => Uridine. UMP + H2O <=> Uridine + Orthophosphate (R00963, EC 3.1.3.5). Catalysed by 5'/3'-nucleotidase: surE.
* Uridine => UMP. ATP + Uridine <=> ADP + UMP (R00964, EC 2.7.1.48). Catalysed by uridine kinase: TepiRe1_0873.
* Uridine => UMP. GTP + Uridine <=> GDP + UMP (R00968, EC 2.7.1.48). Catalysed by uridine kinase: TepiRe1_0873.
* Uridine <=> Uracil. Uridine + Orthophosphate <=> Uracil + alpha-D-Ribose 1-phosphate (R01876, EC 2.4.2.2). Catalysed by pyrimidine-nucleoside phosphorylase: pdp (TepiRe1_2147).
* CMP => Cytidine. CMP + H2O <=> Cytidine + Orthophosphate (R00511, EC 3.1.3.5). Catalysed by 5'/3'-nucleotidase: surE.
* Cytidine => CMP. ATP + Cytidine <=> ADP + CMP (R00513, EC 2.7.1.48). Catalysed by uridine kinase: TepiRe1_0873.
* CMP <=> CDP. ATP + CMP <=> ADP + CDP (R00512, EC 2.7.4.25). Catalysed by CMP/dCMP kinase: cmk (TepiRe1_1456).
* Cytidine => CMP. GTP + Cytidine <=> GDP + CMP (R00517, EC 2.7.1.48). Catalysed by uridine kinase: TepiRe1_0873.
* Cytidine => Uridine. Cytidine + H2O <=> Uridine + Ammonia (R01878, EC 3.5.4.5). Catalysed by cytidine deaminase: cdd (TepiRe1_2148).
* Cytidine <=> Cytosine. Cytidine + Orthophosphate <=> Cytosine + alpha-D-Ribose 1-phosphate (R02296, EC 2.4.2.2). Catalysed by pyrimidine-nucleoside phosphorylase: pdp.
* dCMP => dUMP. dCMP + H2O <=> dUMP + Ammonia (R01663, EC 3.5.4.12). Catalysed by dCMP deaminase: TepiRe1_2263.
* dUMP => dUDP. ATP + dUMP <=> ADP + dUDP (R02098, EC 2.7.4.9). Catalysed by dTMP kinase: tmk.
* dUMP => Deoxyuridine. dUMP + H2O <=> Deoxyuridine + Orthophosphate (R02102, EC 3.1.3.5). Catalysed by 5'/3'-nucleotidase: surE.
* Deoxyuridine => dUMP. ATP + Deoxyuridine <=> ADP + dUMP (R02099, EC 2.7.1.21). Catalysed by thymidine kinase: tdk (TepiRe1_2362).
* dCMP => Deoxycytidine. dCMP + H2O <=> Deoxycytidine + Orthophosphate (R01664, EC 3.1.3.5). Catalysed by 5'/3'-nucleotidase: surE.
* dCMP <=> dCDP. ATP + dCMP <=> ADP + dCDP (R01665, EC 2.7.4.25). Catalysed by CMP/dCMP kinase: cmk.
* Deoxycytidine => Deoxyuridine. Deoxycytidine + H2O <=> Deoxyuridine + Ammonia (R02485, EC 3.5.4.5). Catalysed by cytidine deaminase: cdd.
* dTMP => Thymidine. dTMP + H2O <=> Thymidine + Orthophosphate (R01569, EC 3.1.3.5). Catalysed by 5'/3'-nucleotidase: surE.
* Thymidine => dTMP. ATP + Thymidine <=> ADP + dTMP (R01567, EC 2.7.1.21). Catalysed by thymidine kinase: tdk.
* Thymidine <=> Thymine. Thymidine + Orthophosphate <=> Thymine + 2-Deoxy-D-ribose 1-phosphate (R01570, EC 2.4.2.2). Catalysed by pyrimidine-nucleoside phosphorylase: pdp.
* dTTP => dTMP. dTTP + H2O <=> dTMP + Diphosphate (R11323, EC 3.6.1.9, 3.6.1.-). Catalysed by nucleoside triphosphate diphosphatase: TepiRe1_0186; nucleoside triphosphate pyrophosphatase: yhdE (TepiRe1_1655).
* Adenosine <=> Adenine. Adenosine + Orthophosphate <=> Adenine + alpha-D-Ribose 1-phosphate (R01561, EC 2.4.2.1). Catalysed by purine-nucleoside phosphorylase: pupG.
* Xanthine => Xanthosine 5'-phosphate. Xanthosine 5'-phosphate + Diphosphate <=> Xanthine + 5-Phospho-alpha-D-ribose 1-diphosphate (R02142, EC 2.4.2.8). Catalysed by hypoxanthine phosphoribosyltransferase: hprT.
* Xanthosine 5'-phosphate => Xanthosine. Xanthosine 5'-phosphate + H2O <=> Xanthosine + Orthophosphate (R02719, EC 3.1.3.5). Catalysed by 5'/3'-nucleotidase: surE.
* Xanthosine <=> Xanthine. Xanthosine + Orthophosphate <=> Xanthine + alpha-D-Ribose 1-phosphate (R02297, EC 2.4.2.1). Catalysed by purine-nucleoside phosphorylase: pupG.
* ATP => ADP. ATP + H2O <=> ADP + Orthophosphate (R00086, EC 3.6.1.15). Catalysed by nucleoside-triphosphatase: TepiRe1_0469.
* ATP => AMP. ATP + H2O <=> AMP + Diphosphate (R00087, EC 3.6.1.9). Catalysed by nucleoside triphosphate diphosphatase: TepiRe1_0186.
* ATP => dATP. ATP + Formate <=> dATP + CO2 + H2O (R11634, EC 1.1.98.6). Catalysed by ribonucleoside-triphosphate reductase (formate): TepiRe1_2096.
* GTP => GMP. GTP + H2O <=> GMP + Diphosphate (R00426, EC 3.6.1.9). Catalysed by nucleoside triphosphate diphosphatase: TepiRe1_0186.
* GTP => dGTP. GTP + Formate <=> dGTP + CO2 + H2O (R11633, EC 1.1.98.6). Catalysed by ribonucleoside-triphosphate reductase (formate): TepiRe1_2096.
* UTP => UMP. UTP + H2O <=> UMP + Diphosphate (R00662, EC 3.6.1.9, 3.6.1.-). Catalysed by nucleoside triphosphate diphosphatase: TepiRe1_0186; nucleoside triphosphate pyrophosphatase: yhdE.
* UTP => dUTP. UTP + Formate <=> dUTP + CO2 + H2O (R11635, EC 1.1.98.6). Catalysed by ribonucleoside-triphosphate reductase (formate): TepiRe1_2096.
* CTP => CMP. CTP + H2O <=> CMP + Diphosphate (R00515, EC 3.6.1.9, 3.6.1.-). Catalysed by nucleoside triphosphate diphosphatase: TepiRe1_0186; nucleoside triphosphate pyrophosphatase: yhdE.
* CTP => dCTP. CTP + Formate <=> dCTP + CO2 + H2O (R11636, EC 1.1.98.6). Catalysed by ribonucleoside-triphosphate reductase (formate): TepiRe1_2096.
* XTP => Xanthosine 5'-phosphate. XTP + H2O <=> Xanthosine 5'-phosphate + Diphosphate (R02720, EC 3.6.1.66). Catalysed by XTP/dITP diphosphohydrolase: TepiRe1_0658.
* dITP => 2'-Deoxyinosine 5'-phosphate. dITP + H2O <=> 2'-Deoxyinosine 5'-phosphate + Diphosphate (R03531, EC 3.6.1.66). Catalysed by XTP/dITP diphosphohydrolase: TepiRe1_0658.
* 2'-Deoxyinosine 5'-phosphate => Deoxyinosine. 2'-Deoxyinosine 5'-phosphate + H2O <=> Deoxyinosine + Orthophosphate (R12958, EC 3.1.3.5). Catalysed by 5'/3'-nucleotidase: surE.
* Deoxyinosine <=> Hypoxanthine. Deoxyinosine + Orthophosphate <=> Hypoxanthine + 2-Deoxy-D-ribose 1-phosphate (R02748, EC 2.4.2.1). Catalysed by purine-nucleoside phosphorylase: pupG.
* dAMP <=> dADP. ATP + dAMP <=> ADP + dADP (R01547, EC 2.7.4.3). Catalysed by adenylate kinase: adk.
* dAMP => Deoxyadenosine. dAMP + H2O <=> Deoxyadenosine + Orthophosphate (R02088, EC 3.1.3.5). Catalysed by 5'/3'-nucleotidase: surE.
* Deoxyadenosine <=> Adenine. Deoxyadenosine + Orthophosphate <=> Adenine + 2-Deoxy-D-ribose 1-phosphate (R02557, EC 2.4.2.1). Catalysed by purine-nucleoside phosphorylase: pupG.

The pathway described above: Nucleotide metabolism - Tepidanaerobacter acetatoxydans Re1
KEGG pathway tae01232
Class: Pathway map
